One subsystem of Path2Models BMID000000141172, a genome-scale metabolic model of Bacillus cereus (strain AH187): 32 reactions and 72 genes.
The model assigns no subsystems; reactions are grouped by the KEGG pathway of their KEGG reaction, so a group may be only a fragment of its pathway. Arrows are two-way because the pipeline did not curate directions.

reaction | equation | compartment | EC | gene rule | PMID
5-phosphoribosylamine:diphosphate phospho-alpha-D-ribosyltransferase (glutamate-amidating) | H2O + L-glutamine zwitterion + 5-phosphoribosyl diphosphate ⇌ diphosphate(3-) + 5-phosphonato-D-ribosylaminium(1-) + L-glutamate | intracellular | 2.4.2.14 | BCAH187_A0368 or MetaCyc_GHXM_348_MONOMER | -
hydrogen-carbonate:L-glutamine amido-ligase (ADP-forming, carbamate-phosphorylating) | H2O + 2 ATP + L-glutamine zwitterion + bicarbonate ⇌ 2 H(+) + carbamoyl phosphate(2-) + 2 ADP + L-glutamate + phosphate | intracellular | 6.3.5.5 | BCAH187_A3935 or BCAH187_A3936 or MetaCyc_GHXM_3204_MONOMER or MetaCyc_GHXM_3879_MONOMER or MetaCyc_GHXM_3878_MONOMER | -
carbamoyl-phosphate:L-aspartate carbamoyltransferase | H(+) + N-carbamoyl-L-aspartate(2-) + phosphate ⇌ carbamoyl phosphate(2-) + L-aspartate(1-) | intracellular | 2.1.3.2 | BCAH187_A3938 or MetaCyc_GHXM_3881_MONOMER | -
IMP:L-aspartate ligase (GDP-forming) | H(+) + IMP(2-) + L-aspartate(1-) + GTP ⇌ 2 H(+) + GDP(2-) + N(6)-(1,2-dicarboxylatoethyl)-AMP(4-) + phosphate | intracellular | 6.3.4.4 | BCAH187_A5655 or MetaCyc_GHXM_5577_MONOMER | -
N6-(1,2-dicarboxyethyl)AMP AMP-lyase (fumarate-forming) | AMP + fumarate(2-) ⇌ N(6)-(1,2-dicarboxylatoethyl)-AMP(4-) | intracellular | 4.3.2.2 | BCAH187_A0363 or MetaCyc_GHXM_343_MONOMER | -
L-aspartate:ammonia ligase (AMP-forming) | H(+) + diphosphate(3-) + AMP + L-asparagine zwitterion ⇌ NH4(+) + ATP + L-aspartate(1-) | intracellular | 6.3.1.1, 6.3.5.4 | BCAH187_A1928 or BCAH187_A1310 or BCAH187_A1657 or BCAH187_A1882 or BCAH187_A2361 or BCAH187_A3159 or MetaCyc_GHXM_1840_MONOMER or MetaCyc_GHXM_1274_MONOMER or MetaCyc_GHXM_1837_MONOMER or MetaCyc_GHXM_1883_MONOMER or MetaCyc_GHXM_2314_MONOMER | -
L-aspartate:L-glutamine amido-ligase (AMP-forming) | H2O + ATP + L-glutamine zwitterion + L-aspartate(1-) ⇌ H(+) + diphosphate(3-) + AMP + L-asparagine zwitterion + L-glutamate | intracellular | 6.3.5.4 | BCAH187_A1310 or BCAH187_A1882 or BCAH187_A2361 or BCAH187_A1657 or BCAH187_A1928 or BCAH187_A3159 or BCAH187_A0586 or MetaCyc_GHXM_1840_MONOMER or MetaCyc_GHXM_1274_MONOMER or MetaCyc_GHXM_1837_MONOMER or MetaCyc_GHXM_2314_MONOMER | -
L-Asparagine amidohydrolase | NH4(+) + L-aspartate(1-) ⇌ L-asparagine zwitterion + H2O | intracellular | 3.5.1.1, 3.5.1.38, 3.5.5.4 | BCAH187_A1657 or BCAH187_A3159 or BCAH187_A1310 or BCAH187_A1882 or BCAH187_A1928 or BCAH187_A2361 or MetaCyc_GHXM_1615_MONOMER or MetaCyc_GHXM_3108_MONOMER | -
L-Aspartate:2-oxoglutarate aminotransferase | oxaloacetate + L-glutamate ⇌ 2-oxoglutarate + L-aspartate(1-) | intracellular | 2.6.1.1 | BCAH187_A1712 or MetaCyc_GHXM_2898_MONOMER or MetaCyc_GHXM_1670_MONOMER | -
L-Glutamate:NADP+ oxidoreductase (transaminating) | H(+) + 2-oxoglutarate + L-glutamine zwitterion + NADPH ⇌ NADP(+) + 2 L-glutamate | intracellular | 1.4.1.13 | BCAH187_A0586 or BCAH187_A1652 or BCAH187_A1712 or BCAH187_A1310 or BCAH187_A1882 or BCAH187_A2361 or MetaCyc_GHXM_561_MONOMER | -
L-glutamate:NAD+ oxidoreductase (transaminating) | H(+) + NADH(2-) + 2-oxoglutarate + L-glutamine zwitterion ⇌ NAD(+) + 2 L-glutamate | intracellular | 1.4.1.14 | BCAH187_A0586 or BCAH187_A1652 or BCAH187_A1712 or BCAH187_A1310 or BCAH187_A1882 or BCAH187_A2361 or MetaCyc_GHXM_561_MONOMER | -
L-glutamate:NAD+ oxidoreductase (deaminating) | H2O + NAD(+) + L-glutamate ⇌ H(+) + NADH(2-) + NH4(+) + 2-oxoglutarate | intracellular | 1.4.1.2, 1.4.1.3, 1.4.1.4 | BCAH187_A1652 or BCAH187_A0586 or BCAH187_A1712 or MetaCyc_GHXM_1610_MONOMER | -
4-aminobutanoate:2-oxoglutarate aminotransferase | 4-oxobutanoate + L-glutamate ⇌ 4-aminobutanoate + 2-oxoglutarate | intracellular | 2.6.1.19 | BCAH187_A0399 or MetaCyc_GHXM_378_MONOMER | -
4-aminobutyrate transaminase (pyruvate dependent) | 4-oxobutanoate + L-alanine zwitterion ⇌ 4-aminobutanoate + pyruvate | intracellular | 2.6.1.-, 2.6.1.96 | BCAH187_A0399 | -
L-Alanine:NAD+ oxidoreductase (deaminating) | H2O + L-alanine zwitterion + NAD(+) ⇌ H(+) + NADH(2-) + NH4(+) + pyruvate | intracellular | 1.4.1.1 | BCAH187_A0720 or BCAH187_A4752 or MetaCyc_GHXM_693_MONOMER or MetaCyc_GHXM_4682_MONOMER | -
Succinate-semialdehyde:NAD+ oxidoreductase | 2 H(+) + NADH(2-) + succinate(2-) ⇌ 4-oxobutanoate + H2O + NAD(+) | intracellular | 1.2.1.16, 1.2.1.24 | BCAH187_A0401 | -
(S)-1-pyrroline-5-carboxylate:NAD+ oxidoreductase | 2 H2O + (S)-1-pyrroline-5-carboxylate + NAD(+) ⇌ H(+) + NADH(2-) + L-glutamate | intracellular | 1.5.1.-, 1.5.1.12 | BCAH187_A0381 | -
L-Glutamate:ammonia ligase (ADP-forming) | H(+) + L-glutamine zwitterion + ADP + phosphate ⇌ NH4(+) + ATP + L-glutamate | intracellular | 6.3.1.2 | BCAH187_A3754 or BCAH187_A0555 or BCAH187_A3171 or MetaCyc_GHXM_3699_MONOMER | -
L-Glutamine amidohydrolase | H2O + L-glutamine zwitterion ⇌ NH4(+) + L-glutamate | intracellular | 1.4.1.13, 1.4.7.1, 3.5.1.2, 3.5.1.38, 4.3.3.6, 6.3.5.4, 6.3.5.5 | BCAH187_A0555 or BCAH187_A3171 or BCAH187_A3754 or MetaCyc_GHXM_15_MONOMER or MetaCyc_GHXM_561_MONOMER or MetaCyc_GHXM_1840_MONOMER or MetaCyc_GHXM_3204_MONOMER or MetaCyc_GHXM_3624_MONOMER or MetaCyc_GHXM_3879_MONOMER or MetaCyc_GHXM_530_MONOMER or MetaCyc_GHXM_1274_MONOMER or MetaCyc_GHXM_1837_MONOMER or MetaCyc_GHXM_2314_MONOMER or MetaCyc_GHXM_3120_MONOMER or MetaCyc_GHXM_3878_MONOMER | -
(S)-1-pyrroline-5-carboxylate:NADP+ oxidoreductase | 2 H2O + (S)-1-pyrroline-5-carboxylate + NADP(+) ⇌ H(+) + NADPH + L-glutamate | intracellular | 1.5.1.12 | BCAH187_A0381 or MetaCyc_GHXM_361_MONOMER | -
L-glutamine:D-fructose-6-phosphate isomerase (deaminating) | L-glutamine zwitterion + beta-D-fructofuranose 6-phosphate(2-) ⇌ 2-ammonio-2-deoxy-D-glucopyranose 6-phosphate(1-) + L-glutamate | intracellular | 2.6.1.16 | BCAH187_A0203 or BCAH187_A4185 or MetaCyc_GHXM_195_MONOMER | -
L-Glutamate:NADP+ oxidoreductase (deaminating) | H2O + NADP(+) + L-glutamate ⇌ H(+) + NH4(+) + 2-oxoglutarate + NADPH | intracellular | 1.4.1.13, 1.4.1.2, 1.4.1.3, 1.4.1.4 | BCAH187_A0586 or BCAH187_A1652 or BCAH187_A1712 or MetaCyc_GHXM_561_MONOMER | -
L-Alanine:2-oxoglutarate aminotransferase | pyruvate + L-glutamate ⇌ 2-oxoglutarate + L-alanine zwitterion | intracellular | 2.6.1.2 | BCAH187_A0720 or BCAH187_A4752 or BCAH187_A1712 | -
L-Alanine:glyoxylate aminotransferase | pyruvate + glycine ⇌ L-alanine zwitterion + glyoxylate | intracellular | 2.6.1.44 | BCAH187_A0720 or BCAH187_A4752 | -
L-alanine:oxaloacetate aminotransferase | pyruvate + L-aspartate(1-) ⇌ L-alanine zwitterion + oxaloacetate | intracellular | 2.6.1.12 | BCAH187_A0720 or BCAH187_A4752 | -
L-Aspartic acid:oxygen oxidoreductase (deaminating) | H2O + dioxygen + L-aspartate(1-) ⇌ NH4(+) + hydrogen peroxide + oxaloacetate | intracellular | 1.4.3.15, 1.4.3.16, 1.4.3.2 | BCAH187_A4563 | -
L-Aspartate ammonia-lyase | NH4(+) + fumarate(2-) ⇌ L-aspartate(1-) | intracellular | 3.5.1.38, 4.3.1.1 | BCAH187_A0736 or BCAH187_A1921 or BCAH187_A3158 or MetaCyc_GHXM_709_MONOMER or MetaCyc_GHXM_1876_MONOMER or MetaCyc_GHXM_3107_MONOMER | -
aspartate racemase | D-aspartate(1-) ⇌ L-aspartate(1-) | intracellular | 5.1.1.13 | BCAH187_A2335 or BCAH187_A2706 or BCAH187_A4889 or MetaCyc_GHXM_2288_MONOMER or MetaCyc_GHXM_2657_MONOMER | -
L-Citrulline:L-aspartate ligase (AMP-forming) | H(+) + diphosphate(3-) + AMP + (N(omega)-L-arginino)succinate(1-) ⇌ L-citrulline zwitterion + ATP + L-aspartate(1-) | intracellular | 6.3.4.5 | BCAH187_A4764 or MetaCyc_GHXM_4694_MONOMER | -
Carbon-dioxide:ammonia ligase (ADP-forming,carbamate-phosphorylating) | 3 H(+) + carbamoyl phosphate(2-) + 2 ADP + phosphate ⇌ CO(2) + NH4(+) + H2O + 2 ATP | intracellular | 6.3.4.16 | MetaCyc_GHXM_3879_MONOMER | -
Succinate-semialdehyde:NADP+ oxidoreductase | 2 H(+) + succinate(2-) + NADPH ⇌ 4-oxobutanoate + H2O + NADP(+) | intracellular | 1.2.1.16, 1.2.1.79 | BCAH187_A0401 or MetaCyc_GHXM_380_MONOMER | -
2-(Nomega-L-arginino)succinate arginine-lyase (fumarate-forming) | L-argininium(1+) + fumarate(2-) ⇌ (N(omega)-L-arginino)succinate(1-) | intracellular | 4.3.2.1 | BCAH187_A3567 or BCAH187_A4763 or MetaCyc_GHXM_3512_MONOMER or MetaCyc_GHXM_4693_MONOMER | -

Subsystem: Alanine, aspartate and glutamate metabolism